One subsystem of Model Exported from COBRA Toolbox (emilpaulitz/PCM), a genome-scale metabolic model of an organism or community that the file does not name: 6 reactions and 7 genes.

reaction | equation | compartment | EC | gene rule | PMID
O3-acetyl-L-serine:hydrogen-sulfide 2-amino-2-carboxyethyltransferase; | Hydrosulfide + O-Acetyl-L-serine -> Acetate + Cysteine | chloroplast | 2.5.1.47 | TAV2_LOCUS9586 or lcl_OU466860.2_prot_CAH2058131.1_369 | -
thiosulfate:cyanide sulfurtranserase | Thiosulfate + Cyanide ion -> Sulfite + Thiocyanate | chloroplast | 2.8.1.1 | lcl_OU466858.1_prot_CAH2043014.1_20 | -
succinyl-CoA:L-homoserine O-succinyltransferase | Homoserine + Succinyl-CoA <-> Coenzyme A + 4 H+, proton + O-Succinyl-L-homoserine | chloroplast | 2.3.1.46 | unknown gene | -
ATP:adenylylsulfate 3'-phosphotransferase | Adenosine 5-triphosphate + 3 H+, proton + Adenosine 5-phosphosulfate -> Adenosine 5-diphosphate + 3'-Phosphoadenylyl sulfate | chloroplast | 2.7.1.25 | TAV2_LOCUS11184 or lcl_OU466859.2_prot_CAH2051948.1_640 | -
3'-phospho-5'-adenylyl sulfate 3'-phosphohydrolase | H2O, water + 3'-Phosphoadenylyl sulfate -> Orthophosphate + 4 H+, proton + Adenosine 5-phosphosulfate | chloroplast | 3.1.3.7 | TAV2_LOCUS7553 | -
adenylylsulfate sulfohydrolase | H2O, water + Adenosine 5-phosphosulfate -> Adenosine 5-monophosphate + Sulfate + 2 H+, proton | chloroplast | 3.6.2.1 | lcl_OU466861.1_prot_CAH2063965.1_524 | -

Genes: TAV2_LOCUS9586, lcl_OU466860.2_prot_CAH2058131.1_369, TAV2_LOCUS7553, TAV2_LOCUS11184, lcl_OU466859.2_prot_CAH2051948.1_640, lcl_OU466861.1_prot_CAH2063965.1_524, lcl_OU466858.1_prot_CAH2043014.1_20

Subsystem: Sulfur metabolism